Pathway: Metabolic pathways - Mariniplasma anaerobium (part 1 of 4)
KEGG pathway manr01100
Organism: Mariniplasma anaerobium (Prokaryotes > Bacteria > Mycoplasmatota > Mariniplasma)
Genes are placed on KEGG's reference pathway by orthology. The organism may not use every step.
Class: Pathway map

[Fatty acid biosynthesis, elongation (module M00083, complete in this genome)]
1) Acetyl-[acyl-carrier protein] + Malonyl-[acyl-carrier protein] <=> Acetoacetyl-[acp]. Acetyl-[acyl-carrier protein] + Malonyl-[acyl-carrier protein] <=> Acetoacetyl-[acp] + CO2 + Acyl-carrier protein (R04355, EC 2.3.1.179). Catalysed by 3-oxoacyl-[acyl-carrier-protein] synthase II: fabF (MPAN_011910).
2) Acetoacetyl-[acp] <=> (3R)-3-Hydroxybutanoyl-[acyl-carrier protein]. (3R)-3-Hydroxybutanoyl-[acyl-carrier protein] + NADP+ <=> Acetoacetyl-[acp] + NADPH + H+ (R04533, EC 1.1.1.100). Catalysed by 3-oxoacyl-[acyl-carrier protein] reductase: MPAN_009110, fabG_2 (MPAN_011920).
3) (3R)-3-Hydroxybutanoyl-[acyl-carrier protein] <=> But-2-enoyl-[acyl-carrier protein]. (3R)-3-Hydroxybutanoyl-[acyl-carrier protein] <=> But-2-enoyl-[acyl-carrier protein] + H2O (R04428, EC 4.2.1.59). Catalysed by 3-hydroxyacyl-[acyl-carrier-protein] dehydratase: fabZ (MPAN_011900).
4) But-2-enoyl-[acyl-carrier protein] <=> Butyryl-[acp]. Butyryl-[acp] + NAD+ <=> But-2-enoyl-[acyl-carrier protein] + NADH + H+ (R04429, EC 1.3.1.9). Catalysed by enoyl-[acyl-carrier protein] reductase / trans-2-enoyl-CoA reductase (NAD+): fabV (MPAN_010960); enoyl-[acyl-carrier protein] reductase II: MPAN_011940.
5) Butyryl-[acp] + Malonyl-[acyl-carrier protein] <=> 3-Oxohexanoyl-[acp]. Butyryl-[acp] + Malonyl-[acyl-carrier protein] <=> 3-Oxohexanoyl-[acp] + CO2 + Acyl-carrier protein (R04952, EC 2.3.1.179). Catalysed by 3-oxoacyl-[acyl-carrier-protein] synthase II: fabF.
6) 3-Oxohexanoyl-[acp] <=> (3R)-3-Hydroxyhexanoyl-[acyl-carrier protein]. (3R)-3-Hydroxyhexanoyl-[acyl-carrier protein] + NADP+ <=> 3-Oxohexanoyl-[acp] + NADPH + H+ (R04953, EC 1.1.1.100). Catalysed by 3-oxoacyl-[acyl-carrier protein] reductase: MPAN_009110, fabG_2.
7) (3R)-3-Hydroxyhexanoyl-[acyl-carrier protein] <=> trans-Hex-2-enoyl-[acp]. (3R)-3-Hydroxyhexanoyl-[acyl-carrier protein] <=> trans-Hex-2-enoyl-[acp] + H2O (R04954, EC 4.2.1.59). Catalysed by 3-hydroxyacyl-[acyl-carrier-protein] dehydratase: fabZ.
8) trans-Hex-2-enoyl-[acp] <=> Hexanoyl-[acp]. Hexanoyl-[acp] + NAD+ <=> trans-Hex-2-enoyl-[acp] + NADH + H+ (R04955, EC 1.3.1.9). Catalysed by enoyl-[acyl-carrier protein] reductase / trans-2-enoyl-CoA reductase (NAD+): fabV; enoyl-[acyl-carrier protein] reductase II: MPAN_011940.
9) Hexanoyl-[acp] + Malonyl-[acyl-carrier protein] <=> 3-Oxooctanoyl-[acp]. Hexanoyl-[acp] + Malonyl-[acyl-carrier protein] <=> 3-Oxooctanoyl-[acp] + CO2 + Acyl-carrier protein (R04957, EC 2.3.1.179). Catalysed by 3-oxoacyl-[acyl-carrier-protein] synthase II: fabF.
10) 3-Oxooctanoyl-[acp] <=> (3R)-3-Hydroxyoctanoyl-[acyl-carrier protein]. (3R)-3-Hydroxyoctanoyl-[acyl-carrier protein] + NADP+ <=> 3-Oxooctanoyl-[acp] + NADPH + H+ (R04536, EC 1.1.1.100). Catalysed by 3-oxoacyl-[acyl-carrier protein] reductase: MPAN_009110, fabG_2.
11) (3R)-3-Hydroxyoctanoyl-[acyl-carrier protein] <=> trans-Oct-2-enoyl-[acp]. (3R)-3-Hydroxyoctanoyl-[acyl-carrier protein] <=> trans-Oct-2-enoyl-[acp] + H2O (R04537, EC 4.2.1.59). Catalysed by 3-hydroxyacyl-[acyl-carrier-protein] dehydratase: fabZ.
12) trans-Oct-2-enoyl-[acp] <=> Octanoyl-[acp]. Octanoyl-[acp] + NAD+ <=> trans-Oct-2-enoyl-[acp] + NADH + H+ (R04958, EC 1.3.1.9). Catalysed by enoyl-[acyl-carrier protein] reductase / trans-2-enoyl-CoA reductase (NAD+): fabV; enoyl-[acyl-carrier protein] reductase II: MPAN_011940.
13) Octanoyl-[acp] + Malonyl-[acyl-carrier protein] <=> 3-Oxodecanoyl-[acp]. Octanoyl-[acp] + Malonyl-[acyl-carrier protein] <=> 3-Oxodecanoyl-[acp] + CO2 + Acyl-carrier protein (R04960, EC 2.3.1.179). Catalysed by 3-oxoacyl-[acyl-carrier-protein] synthase II: fabF.
14) 3-Oxodecanoyl-[acp] <=> (3R)-3-Hydroxydecanoyl-[acyl-carrier protein]. (3R)-3-Hydroxydecanoyl-[acyl-carrier protein] + NADP+ <=> 3-Oxodecanoyl-[acp] + NADPH (R04534, EC 1.1.1.100). Catalysed by 3-oxoacyl-[acyl-carrier protein] reductase: MPAN_009110, fabG_2.
15) (3R)-3-Hydroxydecanoyl-[acyl-carrier protein] <=> trans-Dec-2-enoyl-[acp]. (3R)-3-Hydroxydecanoyl-[acyl-carrier protein] <=> trans-Dec-2-enoyl-[acp] + H2O (R04535, EC 4.2.1.59). Catalysed by 3-hydroxyacyl-[acyl-carrier-protein] dehydratase: fabZ.
16) trans-Dec-2-enoyl-[acp] <=> Decanoyl-[acp]. Decanoyl-[acp] + NAD+ <=> trans-Dec-2-enoyl-[acp] + NADH + H+ (R04961, EC 1.3.1.9). Catalysed by enoyl-[acyl-carrier protein] reductase / trans-2-enoyl-CoA reductase (NAD+): fabV; enoyl-[acyl-carrier protein] reductase II: MPAN_011940.
17) Decanoyl-[acp] + Malonyl-[acyl-carrier protein] <=> 3-Oxododecanoyl-[acp]. Decanoyl-[acp] + Malonyl-[acyl-carrier protein] <=> 3-Oxododecanoyl-[acp] + CO2 + Acyl-carrier protein (R04963, EC 2.3.1.179). Catalysed by 3-oxoacyl-[acyl-carrier-protein] synthase II: fabF.
18) 3-Oxododecanoyl-[acp] <=> (3R)-3-Hydroxydodecanoyl-[acyl-carrier protein]. (3R)-3-Hydroxydodecanoyl-[acyl-carrier protein] + NADP+ <=> 3-Oxododecanoyl-[acp] + NADPH + H+ (R04964, EC 1.1.1.100). Catalysed by 3-oxoacyl-[acyl-carrier protein] reductase: MPAN_009110, fabG_2.
19) (3R)-3-Hydroxydodecanoyl-[acyl-carrier protein] <=> trans-Dodec-2-enoyl-[acp]. (3R)-3-Hydroxydodecanoyl-[acyl-carrier protein] <=> trans-Dodec-2-enoyl-[acp] + H2O (R04965, EC 4.2.1.59). Catalysed by 3-hydroxyacyl-[acyl-carrier-protein] dehydratase: fabZ.
20) trans-Dodec-2-enoyl-[acp] <=> Dodecanoyl-[acyl-carrier protein]. Dodecanoyl-[acyl-carrier protein] + NAD+ <=> trans-Dodec-2-enoyl-[acp] + NADH + H+ (R04724, EC 1.3.1.9). Catalysed by enoyl-[acyl-carrier protein] reductase / trans-2-enoyl-CoA reductase (NAD+): fabV; enoyl-[acyl-carrier protein] reductase II: MPAN_011940.
21) Dodecanoyl-[acyl-carrier protein] + Malonyl-[acyl-carrier protein] <=> 3-Oxotetradecanoyl-[acp]. Dodecanoyl-[acyl-carrier protein] + Malonyl-[acyl-carrier protein] <=> 3-Oxotetradecanoyl-[acp] + CO2 + Acyl-carrier protein (R04726, EC 2.3.1.179). Catalysed by 3-oxoacyl-[acyl-carrier-protein] synthase II: fabF.
22) 3-Oxotetradecanoyl-[acp] <=> (3R)-3-Hydroxytetradecanoyl-[acyl-carrier protein]. (3R)-3-Hydroxytetradecanoyl-[acyl-carrier protein] + NADP+ <=> 3-Oxotetradecanoyl-[acp] + NADPH + H+ (R04566, EC 1.1.1.100). Catalysed by 3-oxoacyl-[acyl-carrier protein] reductase: MPAN_009110, fabG_2.
23) (3R)-3-Hydroxytetradecanoyl-[acyl-carrier protein] <=> trans-Tetradec-2-enoyl-[acp]. (3R)-3-Hydroxytetradecanoyl-[acyl-carrier protein] <=> trans-Tetradec-2-enoyl-[acp] + H2O (R04568, EC 4.2.1.59). Catalysed by 3-hydroxyacyl-[acyl-carrier-protein] dehydratase: fabZ.
24) trans-Tetradec-2-enoyl-[acp] <=> Tetradecanoyl-[acp]. Tetradecanoyl-[acp] + NAD+ <=> trans-Tetradec-2-enoyl-[acp] + NADH + H+ (R04966, EC 1.3.1.9). Catalysed by enoyl-[acyl-carrier protein] reductase / trans-2-enoyl-CoA reductase (NAD+): fabV; enoyl-[acyl-carrier protein] reductase II: MPAN_011940.
25) Tetradecanoyl-[acp] + Malonyl-[acyl-carrier protein] <=> 3-Oxohexadecanoyl-[acp]. Tetradecanoyl-[acp] + Malonyl-[acyl-carrier protein] <=> 3-Oxohexadecanoyl-[acp] + CO2 + Acyl-carrier protein (R04968, EC 2.3.1.179). Catalysed by 3-oxoacyl-[acyl-carrier-protein] synthase II: fabF.
26) 3-Oxohexadecanoyl-[acp] <=> (3R)-3-Hydroxypalmitoyl-[acyl-carrier protein]. (3R)-3-Hydroxypalmitoyl-[acyl-carrier protein] + NADP+ <=> 3-Oxohexadecanoyl-[acp] + NADPH + H+ (R04543, EC 1.1.1.100). Catalysed by 3-oxoacyl-[acyl-carrier protein] reductase: MPAN_009110, fabG_2.
27) (3R)-3-Hydroxypalmitoyl-[acyl-carrier protein] <=> trans-Hexadec-2-enoyl-[acp]. (3R)-3-Hydroxypalmitoyl-[acyl-carrier protein] <=> trans-Hexadec-2-enoyl-[acp] + H2O (R04544, EC 4.2.1.59). Catalysed by 3-hydroxyacyl-[acyl-carrier-protein] dehydratase: fabZ.
28) trans-Hexadec-2-enoyl-[acp] <=> Hexadecanoyl-[acp]. Hexadecanoyl-[acp] + NAD+ <=> trans-Hexadec-2-enoyl-[acp] + NADH + H+ (R04969, EC 1.3.1.9). Catalysed by enoyl-[acyl-carrier protein] reductase / trans-2-enoyl-CoA reductase (NAD+): fabV; enoyl-[acyl-carrier protein] reductase II: MPAN_011940.

[Glycolysis (Embden-Meyerhof pathway), glucose => pyruvate (module M00001, complete in this genome)]
1) alpha-D-Glucose <=> alpha-D-Glucose 6-phosphate. ATP + alpha-D-Glucose <=> ADP + alpha-D-Glucose 6-phosphate (R01786, EC 2.7.1.2). Catalysed by glucokinase: glcK (MPAN_002190).
2) alpha-D-Glucose 6-phosphate <=> D-Fructose 6-phosphate (R13199, EC 5.3.1.9). Catalysed by glucose-6-phosphate isomerase: pgi (MPAN_000430).
3) D-Fructose 6-phosphate <=> D-Fructose 1,6-bisphosphate. ATP + D-Fructose 6-phosphate <=> ADP + D-Fructose 1,6-bisphosphate (R00756, EC 2.7.1.11). Catalysed by 6-phosphofructokinase 1: pfkA (MPAN_003970); ATP-dependent phosphofructokinase / diphosphate-dependent phosphofructokinase: pfp (MPAN_003960).
4) D-Fructose 1,6-bisphosphate <=> Glycerone phosphate + D-Glyceraldehyde 3-phosphate (R01068, EC 4.1.2.13). Catalysed by fructose-bisphosphate aldolase, class II: MPAN_017410.
5) Glycerone phosphate <=> D-Glyceraldehyde 3-phosphate. D-Glyceraldehyde 3-phosphate <=> Glycerone phosphate (R01015, EC 5.3.1.1). Catalysed by triosephosphate isomerase (TIM): tpiA (MPAN_014590).
6) D-Glyceraldehyde 3-phosphate <=> 3-Phospho-D-glyceroyl phosphate. D-Glyceraldehyde 3-phosphate + Orthophosphate + NAD+ <=> 3-Phospho-D-glyceroyl phosphate + NADH + H+ (R01061, EC 1.2.1.12). Catalysed by glyceraldehyde 3-phosphate dehydrogenase (phosphorylating): MPAN_014340.
7) 3-Phospho-D-glyceroyl phosphate <=> 3-Phospho-D-glycerate. ATP + 3-Phospho-D-glycerate <=> ADP + 3-Phospho-D-glyceroyl phosphate (R01512, EC 2.7.2.3). Catalysed by phosphoglycerate kinase: pgk (MPAN_014620).
8) 3-Phospho-D-glycerate <=> 2-Phospho-D-glycerate. 2-Phospho-D-glycerate <=> 3-Phospho-D-glycerate (R01518, EC 5.4.2.12). Catalysed by 2,3-bisphosphoglycerate-independent phosphoglycerate mutase: gpmI (MPAN_005100).
9) 2-Phospho-D-glycerate <=> Phosphoenolpyruvate. 2-Phospho-D-glycerate <=> Phosphoenolpyruvate + H2O (R00658, EC 4.2.1.11). Catalysed by enolase 1/2/3: eno (MPAN_005130).
10) Phosphoenolpyruvate <=> Pyruvate. ATP + Pyruvate <=> ADP + Phosphoenolpyruvate (R00200, EC 2.7.1.40). Catalysed by pyruvate kinase: MPAN_013960.

[C1-unit interconversion, prokaryotes (module M00140, complete in this genome)]
1) Tetrahydrofolate <=> 5,10-Methylenetetrahydrofolate. 5,10-Methylenetetrahydrofolate + Glycine + H2O <=> Tetrahydrofolate + L-Serine (R00945, EC 2.1.2.1). Catalysed by glycine hydroxymethyltransferase: glyA (MPAN_001900).
2) 5,10-Methylenetetrahydrofolate <=> 5,10-Methenyltetrahydrofolate. 5,10-Methylenetetrahydrofolate + NADP+ <=> 5,10-Methenyltetrahydrofolate + NADPH (R01220, EC 1.5.1.5). Catalysed by methylenetetrahydrofolate dehydrogenase (NADP+) / methenyltetrahydrofolate cyclohydrolase: folD (MPAN_001870).
3) 5,10-Methenyltetrahydrofolate <=> 10-Formyltetrahydrofolate. 5,10-Methenyltetrahydrofolate + H2O <=> 10-Formyltetrahydrofolate + H+ (R01655, EC 3.5.4.9). Catalysed by methylenetetrahydrofolate dehydrogenase (NADP+) / methenyltetrahydrofolate cyclohydrolase: folD; methenyltetrahydrofolate cyclohydrolase: MPAN_001560.
4) 10-Formyltetrahydrofolate <=> Tetrahydrofolate. Tetrahydrofolate + Formate + ATP <=> ADP + Orthophosphate + 10-Formyltetrahydrofolate (R00943, EC 6.3.4.3). Catalysed by formate--tetrahydrofolate ligase: fhs (MPAN_001860).

[Histidine degradation, histidine => N-formiminoglutamate => glutamate (module M00045, complete in this genome)]
1) L-Histidine <=> Urocanate. L-Histidine <=> Urocanate + Ammonia (R01168, EC 4.3.1.3). Catalysed by histidine ammonia-lyase: hutH1 (MPAN_001600).
2) Urocanate <=> 4-Imidazolone-5-propanoate. 4-Imidazolone-5-propanoate <=> Urocanate + H2O (R02914, EC 4.2.1.49). Catalysed by urocanate hydratase: hutU (MPAN_001590).
3) 4-Imidazolone-5-propanoate <=> N-Formimino-L-glutamate. 4-Imidazolone-5-propanoate + H2O <=> N-Formimino-L-glutamate (R02288, EC 3.5.2.7). Catalysed by imidazolonepropionase: hutI (MPAN_001570).
4) N-Formimino-L-glutamate <=> N-Formyl-L-glutamate. Reaction R02286. No gene is listed for this step.
5) N-Formyl-L-glutamate <=> L-Glutamate. Reaction R00525. No gene is listed for this step.
- Alternative to steps 4-5: N-Formimino-L-glutamate <=> L-Glutamate. 5-Formiminotetrahydrofolate + L-Glutamate <=> Tetrahydrofolate + N-Formimino-L-glutamate (R02287, EC 2.1.2.5). Catalysed by glutamate formiminotransferase / 5-formyltetrahydrofolate cyclo-ligase: MPAN_001580.

[Glycine cleavage system (module M00621, complete in this genome)]
1) Glycine + Lipoylprotein <=> [Protein]-S8-aminomethyldihydrolipoyllysine + CO2 (R03425, EC 1.4.4.2). Catalysed by glycine cleavage system P protein (glycine dehydrogenase) subunit 1: MPAN_005040; glycine cleavage system P protein (glycine dehydrogenase) subunit 2: gcvP' (MPAN_005030).
2) [Protein]-S8-aminomethyldihydrolipoyllysine + Tetrahydrofolate <=> Dihydrolipoylprotein + 5,10-Methylenetetrahydrofolate + Ammonia (R04125, EC 2.1.2.10). Catalysed by glycine cleavage system T protein (aminomethyltransferase): gcvT (MPAN_005060).
3) Dihydrolipoylprotein <=> Lipoylprotein. Dihydrolipoylprotein + NAD+ <=> Lipoylprotein + NADH + H+ (R03815, EC 1.8.1.4). Catalysed by dihydrolipoyl dehydrogenase: MPAN_016470.
4) From the substrate of step 2: Glycine + Tetrahydrofolate <=> Ammonia + 5,10-Methylenetetrahydrofolate. Glycine + Tetrahydrofolate + NAD+ <=> 5,10-Methylenetetrahydrofolate + Ammonia + CO2 + NADH + H+ (R01221, EC 1.4.1.27). Catalysed by glycine cleavage system P protein (glycine dehydrogenase) subunit 1: MPAN_005040; glycine cleavage system P protein (glycine dehydrogenase) subunit 2: gcvP'; dihydrolipoyl dehydrogenase: MPAN_016470; glycine cleavage system T protein (aminomethyltransferase): gcvT; glycine cleavage system H protein: gcvH (MPAN_005050).

[Galactose degradation, Leloir pathway, galactose => alpha-D-glucose-1P (module M00632, complete in this genome)]
1) D-Galactose <=> alpha-D-Galactose (R10619, EC 5.1.3.3). Catalysed by aldose 1-epimerase: MPAN_008240.
2) alpha-D-Galactose <=> alpha-D-Galactose 1-phosphate. ATP + alpha-D-Galactose <=> ADP + alpha-D-Galactose 1-phosphate (R01092, EC 2.7.1.6). Catalysed by galactokinase: galK (MPAN_001520).
3) alpha-D-Galactose 1-phosphate + UDP-glucose <=> UDP-alpha-D-galactose + D-Glucose 1-phosphate. UDP-glucose + alpha-D-Galactose 1-phosphate <=> D-Glucose 1-phosphate + UDP-alpha-D-galactose (R00955, EC 2.7.7.12). Catalysed by UDPglucose--hexose-1-phosphate uridylyltransferase: galT (MPAN_001530).
4) UDP-alpha-D-galactose <=> UDP-glucose. UDP-glucose <=> UDP-alpha-D-galactose (R00291, EC 5.1.3.2). Catalysed by UDP-glucose 4-epimerase: galE (MPAN_009530).

[Fatty acid biosynthesis, initiation (module M00082, complete in this genome)]
1) Acetyl-CoA <=> Malonyl-CoA. ATP + Acetyl-CoA + HCO3- <=> ADP + Orthophosphate + Malonyl-CoA (R00742, EC 6.4.1.2). Catalysed by acetyl-CoA carboxylase, biotin carboxylase subunit: accC (MPAN_011980); acetyl-CoA carboxylase carboxyl transferase subunit alpha: accA (MPAN_011960); acetyl-CoA carboxylase carboxyl transferase subunit beta: accD (MPAN_011970); acetyl-CoA carboxylase biotin carboxyl carrier protein: accB (MPAN_011990).
2) Malonyl-CoA <=> Malonyl-[acyl-carrier protein]. Malonyl-CoA + Acyl-carrier protein <=> CoA + Malonyl-[acyl-carrier protein] (R01626, EC 2.3.1.39). Catalysed by [acyl-carrier-protein] S-malonyltransferase: fabD (MPAN_011930).
3) From the substrate of step 1: Acetyl-CoA <=> Acetyl-[acyl-carrier protein]. Reaction R01624. No gene is listed for this step.
4) Acetyl-[acyl-carrier protein] + Malonyl-[acyl-carrier protein] <=> Acetoacetyl-[acp]. Reaction R04355 (fabF), as in step 1 of module M00083.
- Alternative to steps 3-4: Acetyl-CoA + Malonyl-[acyl-carrier protein] <=> Acetoacetyl-[acp]. Acetyl-CoA + Malonyl-[acyl-carrier protein] <=> Acetoacetyl-[acp] + CoA + CO2 (R10707, EC 2.3.1.180). Catalysed by 3-oxoacyl-[acyl-carrier-protein] synthase III: fabH_1 (MPAN_009100), fabH_2 (MPAN_011950).

[Pyruvate oxidation, pyruvate => acetyl-CoA (module M00307, complete in this genome)]
1) Pyruvate + Thiamin diphosphate => 2-(alpha-Hydroxyethyl)thiamine diphosphate. Pyruvate + Thiamin diphosphate <=> 2-(alpha-Hydroxyethyl)thiamine diphosphate + CO2 (R00014, EC 1.2.4.1). Catalysed by pyruvate dehydrogenase E1 component subunit alpha: pdhA (MPAN_016500); pyruvate dehydrogenase E1 component subunit beta: MPAN_016490.
2) 2-(alpha-Hydroxyethyl)thiamine diphosphate + Enzyme N6-(lipoyl)lysine <=> [Dihydrolipoyllysine-residue acetyltransferase] S-acetyldihydrolipoyllysine + Thiamin diphosphate (R03270, EC 1.2.4.1). Catalysed by pyruvate dehydrogenase E1 component subunit alpha: pdhA; pyruvate dehydrogenase E1 component subunit beta: MPAN_016490.
3) [Dihydrolipoyllysine-residue acetyltransferase] S-acetyldihydrolipoyllysine => Acetyl-CoA + Enzyme N6-(dihydrolipoyl)lysine. Acetyl-CoA + Enzyme N6-(dihydrolipoyl)lysine <=> CoA + [Dihydrolipoyllysine-residue acetyltransferase] S-acetyldihydrolipoyllysine (R02569, EC 2.3.1.12). Catalysed by pyruvate dehydrogenase E2 component (dihydrolipoyllysine-residue acetyltransferase): pdhC (MPAN_016480).
- Alternative to steps 1-3: Pyruvate <=> Acetyl-CoA. Pyruvate + CoA + NAD+ <=> Acetyl-CoA + CO2 + NADH + H+ (R00209, EC 1.2.1.104). Catalysed by pyruvate dehydrogenase E1 component subunit alpha: pdhA; pyruvate dehydrogenase E1 component subunit beta: MPAN_016490; dihydrolipoyl dehydrogenase: MPAN_016470; pyruvate dehydrogenase E2 component (dihydrolipoyllysine-residue acetyltransferase): pdhC. Alternatively: 2 Reduced ferredoxin + Acetyl-CoA + CO2 + 2 H+ <=> 2 Oxidized ferredoxin + Pyruvate + CoA (R01196, EC 1.2.7.1, 1.2.7.11). Catalysed by 2-oxoglutarate/2-oxoacid ferredoxin oxidoreductase subunit alpha: MPAN_013630; 2-oxoglutarate/2-oxoacid ferredoxin oxidoreductase subunit beta: MPAN_013620; pyruvate-ferredoxin/flavodoxin oxidoreductase: MPAN_014820. Alternatively: Pyruvate + CoA + Oxidized flavodoxin <=> Acetyl-CoA + CO2 + Reduced flavodoxin (R10866, EC 1.2.8.1). Catalysed by pyruvate-ferredoxin/flavodoxin oxidoreductase: MPAN_014820.
4) Enzyme N6-(dihydrolipoyl)lysine <=> Enzyme N6-(lipoyl)lysine. Enzyme N6-(dihydrolipoyl)lysine + NAD+ <=> Enzyme N6-(lipoyl)lysine + NADH + H+ (R07618, EC 1.8.1.4). Catalysed by dihydrolipoyl dehydrogenase: MPAN_016470.

[dTDP-L-Rha biosynthesis, Glc-1P => dTDP-L-Rha (module M00793, complete in this genome)]
1) D-Glucose 1-phosphate <=> dTDP-glucose. dTTP + D-Glucose 1-phosphate <=> Diphosphate + dTDP-glucose (R02328, EC 2.7.7.24). Catalysed by glucose-1-phosphate thymidylyltransferase: rmlA (MPAN_009810).
2) dTDP-glucose <=> dTDP-4-oxo-6-deoxy-D-glucose. dTDP-glucose <=> dTDP-4-oxo-6-deoxy-D-glucose + H2O (R06513, EC 4.2.1.46). Catalysed by dTDP-glucose 4,6-dehydratase: MPAN_009780.
3) dTDP-4-oxo-6-deoxy-D-glucose <=> dTDP-4-dehydro-beta-L-rhamnose (R06514, EC 5.1.3.13). Catalysed by dTDP-4-dehydrorhamnose 3,5-epimerase: MPAN_009800.
4) dTDP-4-dehydro-beta-L-rhamnose <=> dTDP-L-rhamnose. dTDP-L-rhamnose + NADP+ <=> dTDP-4-dehydro-beta-L-rhamnose + NADPH + H+ (R02777, EC 1.1.1.133). Catalysed by dTDP-4-dehydrorhamnose reductase: MPAN_009790.

[Glycogen biosynthesis, glucose-1P => glycogen/starch (module M00854, complete in this genome)]
1) D-Glucose 1-phosphate <=> UDP-glucose. UTP + D-Glucose 1-phosphate <=> Diphosphate + UDP-glucose (R00289, EC 2.7.7.9). Catalysed by UTP--glucose-1-phosphate uridylyltransferase: gtaB (MPAN_000140).
2) UDP-glucose <=> Amylose. Reaction R00292. No gene is listed for this step.
3) From the substrate of step 1: D-Glucose 1-phosphate <=> ADP-glucose. ATP + D-Glucose 1-phosphate <=> Diphosphate + ADP-glucose (R00948, EC 2.7.7.27). Catalysed by glucose-1-phosphate adenylyltransferase: glgC (MPAN_007340).
4) ADP-glucose <=> Amylose. ADP-glucose + Amylose <=> ADP + Amylose (R02421, EC 2.4.1.21). Catalysed by starch synthase: glgA_1 (MPAN_007350), glgA_2 (MPAN_011080).
5) Amylose <=> Starch (R02110, EC 2.4.1.18). Catalysed by 1,4-alpha-glucan branching enzyme: glgB (MPAN_013300).

[UDP-GlcNAc biosynthesis, prokaryotes, Fru-6P => UDP-GlcNAc (module M00909, complete in this genome)]
1) D-Fructose 6-phosphate <=> D-Glucosamine 6-phosphate. L-Glutamine + D-Fructose 6-phosphate <=> L-Glutamate + D-Glucosamine 6-phosphate (R00768, EC 2.6.1.16). Catalysed by glutamine---fructose-6-phosphate transaminase (isomerizing): glmS (MPAN_009770).
2) D-Glucosamine 6-phosphate <=> alpha-D-Glucosamine 1-phosphate. alpha-D-Glucosamine 1-phosphate <=> D-Glucosamine 6-phosphate (R02060, EC 5.4.2.10). Catalysed by phosphoglucosamine mutase: glmM (MPAN_009760).
3) alpha-D-Glucosamine 1-phosphate <=> N-Acetyl-alpha-D-glucosamine 1-phosphate. Acetyl-CoA + alpha-D-Glucosamine 1-phosphate <=> CoA + N-Acetyl-alpha-D-glucosamine 1-phosphate (R05332, EC 2.3.1.157). Catalysed by bifunctional UDP-N-acetylglucosamine pyrophosphorylase / glucosamine-1-phosphate N-acetyltransferase: glmU (MPAN_009750).
4) N-Acetyl-alpha-D-glucosamine 1-phosphate <=> UDP-N-acetyl-alpha-D-glucosamine. UTP + N-Acetyl-alpha-D-glucosamine 1-phosphate <=> Diphosphate + UDP-N-acetyl-alpha-D-glucosamine (R00416, EC 2.7.7.23). Catalysed by bifunctional UDP-N-acetylglucosamine pyrophosphorylase / glucosamine-1-phosphate N-acetyltransferase: glmU.

[Cysteine biosynthesis, serine => cysteine (module M00021, complete in this genome)]
1) L-Serine <=> O-Acetyl-L-serine. L-Serine + Acetyl-CoA <=> O-Acetyl-L-serine + CoA (R00586, EC 2.3.1.30). Catalysed by serine O-acetyltransferase: cysE (MPAN_004270).
2) O-Acetyl-L-serine + Hydrogen sulfide <=> L-Cysteine. O-Acetyl-L-serine + Hydrogen sulfide <=> L-Cysteine + Acetate (R00897, EC 2.5.1.47). Catalysed by cysteine synthase: MPAN_004260.

[Phosphate acetyltransferase-acetate kinase pathway, acetyl-CoA => acetate (module M00579, complete in this genome)]
1) Acetyl-CoA <=> Acetyl phosphate. Acetyl-CoA + Orthophosphate <=> CoA + Acetyl phosphate (R00230, EC 2.3.1.8). Catalysed by putative phosphotransacetylase: MPAN_000190.
2) Acetyl phosphate <=> Acetate. ATP + Acetate <=> ADP + Acetyl phosphate (R00315, EC 2.7.2.1). Catalysed by acetate kinase: ackA (MPAN_010870).

[Glycogen degradation, glycogen => glucose-6P (module M00855, complete in this genome)]
1) Starch <=> D-Glucose 1-phosphate. Starch + Orthophosphate <=> Amylose + D-Glucose 1-phosphate (R02111, EC 2.4.1.1). Catalysed by glycogen phosphorylase: MPAN_013330; 4-alpha-glucanotransferase: malM (MPAN_013260); pullulanase: amyX (MPAN_013310), pulA (MPAN_013380).
2) D-Glucose 1-phosphate <=> D-Glucose 6-phosphate (R08639, EC 5.4.2.2). Catalysed by phosphoglucomutase: pgcA (MPAN_009300).

[Pentose phosphate pathway (Pentose phosphate cycle) (module M00004, partly present)]
1) beta-D-Glucose 6-phosphate <=> D-Glucono-1,5-lactone 6-phosphate. beta-D-Glucose 6-phosphate + NADP+ <=> D-Glucono-1,5-lactone 6-phosphate + NADPH + H+ (R02736, EC 1.1.1.363, 1.1.1.49). Catalysed by glucose-6-phosphate 1-dehydrogenase: zwf (MPAN_012030). Alternatively: beta-D-Glucose 6-phosphate + NAD+ <=> D-Glucono-1,5-lactone 6-phosphate + NADH + H+ (R10907, EC 1.1.1.363). Catalysed by glucose-6-phosphate 1-dehydrogenase: zwf.
2) D-Glucono-1,5-lactone 6-phosphate <=> 6-Phospho-D-gluconate. Reaction R02035. No gene is listed for this step.
3) 6-Phospho-D-gluconate <=> D-Ribulose 5-phosphate. 6-Phospho-D-gluconate + NADP+ <=> D-Ribulose 5-phosphate + CO2 + NADPH + H+ (R01528, EC 1.1.1.44). Catalysed by 6-phosphogluconate dehydrogenase: MPAN_015310. Alternatively: 6-Phospho-D-gluconate + NAD+ <=> D-Ribulose 5-phosphate + CO2 + NADH + H+ (R10221, EC 1.1.1.343). Catalysed by 6-phosphogluconate dehydrogenase: MPAN_015310.
4) D-Ribulose 5-phosphate <=> D-Xylulose 5-phosphate (R01529, EC 5.1.3.1). Catalysed by ribulose-phosphate 3-epimerase: rpe (MPAN_013060).
5) From the product of step 3: D-Ribulose 5-phosphate <=> D-Ribose 5-phosphate. D-Ribose 5-phosphate <=> D-Ribulose 5-phosphate (R01056, EC 5.3.1.6). Catalysed by ribose 5-phosphate isomerase B: MPAN_003310.
6) D-Ribose 5-phosphate + D-Xylulose 5-phosphate <=> Sedoheptulose 7-phosphate + D-Glyceraldehyde 3-phosphate. Sedoheptulose 7-phosphate + D-Glyceraldehyde 3-phosphate <=> D-Ribose 5-phosphate + D-Xylulose 5-phosphate (R01641, EC 2.2.1.1). Catalysed by transketolase: tkt (MPAN_002060).
7) Sedoheptulose 7-phosphate + D-Glyceraldehyde 3-phosphate <=> D-Erythrose 4-phosphate + D-Fructose 6-phosphate. Reaction R08575. No gene is listed for this step.
8) D-Erythrose 4-phosphate + D-Xylulose 5-phosphate <=> D-Fructose 6-phosphate + D-Glyceraldehyde 3-phosphate. D-Fructose 6-phosphate + D-Glyceraldehyde 3-phosphate <=> D-Erythrose 4-phosphate + D-Xylulose 5-phosphate (R01067, EC 2.2.1.1). Catalysed by transketolase: tkt.
9) D-Fructose 6-phosphate <=> alpha-D-Glucose 6-phosphate. Reaction R13199 (pgi), as in step 2 of module M00001.
10) alpha-D-Glucose 6-phosphate <=> beta-D-Glucose 6-phosphate (R02739, EC 5.3.1.9). Catalysed by glucose-6-phosphate isomerase: pgi.

[Gluconeogenesis, oxaloacetate => fructose-6P (module M00003, partly present)]
1) Oxaloacetate <=> Phosphoenolpyruvate. GTP + Oxaloacetate <=> GDP + Phosphoenolpyruvate + CO2 (R00431, EC 4.1.1.32). Catalysed by phosphoenolpyruvate carboxykinase (GTP): pckG (MPAN_011460). Alternatively: ITP + Oxaloacetate <=> IDP + Phosphoenolpyruvate + CO2 (R00726, EC 4.1.1.32). Catalysed by phosphoenolpyruvate carboxykinase (GTP): pckG.
2) Phosphoenolpyruvate <=> 2-Phospho-D-glycerate. Reaction R00658 (eno), as in step 9 of module M00001.
3) 2-Phospho-D-glycerate <=> 3-Phospho-D-glycerate. Reaction R01518 (gpmI), as in step 8 of module M00001.
4) 3-Phospho-D-glycerate <=> 3-Phospho-D-glyceroyl phosphate. Reaction R01512 (pgk), as in step 7 of module M00001.
5) 3-Phospho-D-glyceroyl phosphate <=> D-Glyceraldehyde 3-phosphate. Reaction R01061 (MPAN_014340), as in step 6 of module M00001.
6) D-Glyceraldehyde 3-phosphate <=> Glycerone phosphate. Reaction R01015 (tpiA), as in step 5 of module M00001.
7) Glycerone phosphate + D-Glyceraldehyde 3-phosphate <=> D-Fructose 1,6-bisphosphate. Reaction R01068 (MPAN_017410), as in step 4 of module M00001.
8) D-Fructose 1,6-bisphosphate <=> D-Fructose 6-phosphate. Reaction R00762. No gene is listed for this step.

[C5 isoprenoid biosynthesis, non-mevalonate pathway (module M00096, partly present)]
1) D-Glyceraldehyde 3-phosphate + Pyruvate <=> 1-Deoxy-D-xylulose 5-phosphate. Pyruvate + D-Glyceraldehyde 3-phosphate <=> 1-Deoxy-D-xylulose 5-phosphate + CO2 (R05636, EC 2.2.1.7). Catalysed by 1-deoxy-D-xylulose-5-phosphate synthase: dxs (MPAN_011160).
2) 1-Deoxy-D-xylulose 5-phosphate <=> 2-C-Methyl-D-erythritol 4-phosphate. 2-C-Methyl-D-erythritol 4-phosphate + NADP+ <=> 1-Deoxy-D-xylulose 5-phosphate + NADPH + H+ (R05688, EC 1.1.1.267). Catalysed by 1-deoxy-D-xylulose-5-phosphate reductoisomerase: dxr (MPAN_014150).
3) 2-C-Methyl-D-erythritol 4-phosphate <=> 4-(Cytidine 5'-diphospho)-2-C-methyl-D-erythritol. 2-C-Methyl-D-erythritol 4-phosphate + CTP <=> 4-(Cytidine 5'-diphospho)-2-C-methyl-D-erythritol + Diphosphate (R05633, EC 2.7.7.60). Catalysed by 2-C-methyl-D-erythritol 4-phosphate cytidylyltransferase / 2-C-methyl-D-erythritol 2,4-cyclodiphosphate synthase: ispDF (MPAN_000330).
4) 4-(Cytidine 5'-diphospho)-2-C-methyl-D-erythritol <=> 2-Phospho-4-(cytidine 5'-diphospho)-2-C-methyl-D-erythritol. 4-(Cytidine 5'-diphospho)-2-C-methyl-D-erythritol + ATP <=> 2-Phospho-4-(cytidine 5'-diphospho)-2-C-methyl-D-erythritol + ADP (R05634, EC 2.7.1.148). Catalysed by 4-diphosphocytidyl-2-C-methyl-D-erythritol kinase: ispE (MPAN_000230).
